type I lipoteichoic acid biosynthesis (S. aureus) in an organism or community that the file does not name
Subsystem of output_orthofinder_from_sf301 (PaulineGHG/aucomana), a genome-scale metabolic model of an organism or community that the file does not name. It holds 5 reactions and 5 genes.

reaction | equation | compartment | EC | gene rule | PMID
diacylglycerol kinase | a 1,2-diacyl-sn-glycerol + ATP → H+ + a 1,2-diacyl-sn-glycerol 3-phosphate + ADP | cytosol | - | EcHS_A4282 | -
CDP-diglyceride synthetase | H+ + CTP + a 1,2-diacyl-sn-glycerol 3-phosphate → a CDP-diacylglycerol + diphosphate | cytosol | - | EcHS_A0177 | -
phosphatidylglycerophosphate synthetase, CDP-1,2-diacyl-sn-glycero-3-phosphate phosphatidyl transferase | a CDP-diacylglycerol + sn-glycerol 3-phosphate → CMP + 1-(3-sn-phosphatidyl)-sn-glycerol 3-phosphate + H+ | cytosol | - | EcHS_A2010 | -
phosphatidylglycerophosphatase | 1-(3-sn-phosphatidyl)-sn-glycerol 3-phosphate + H2O → an L-1-phosphatidyl-sn-glycerol + phosphate | cytosol | - | EcHS_A0489 | -
glucose-1-phosphate uridylyltransferase | α-D-glucopyranose 1-phosphate + H+ + UTP ⇌ UDP-α-D-glucose + diphosphate | cytosol | - | EcHS_A1344 | -